One subsystem of Path2Models BMID000000141377, a genome-scale metabolic model of Streptococcus suis (strain 98HAH33): 30 reactions and 35 genes.
The model assigns no subsystems; reactions are grouped by the KEGG pathway of their KEGG reaction, so a group may be only a fragment of its pathway. Arrows are two-way because the pipeline did not curate directions.

1. ATP:L-aspartate 4-phosphotransferase, EC 2.7.2.4
   ATP + L-aspartate(1-) <=> 4-phosphonato-L-aspartic acid(2-) + ADP  (intracellular)
   Genes: SSU98_1815 or MetaCyc_GI2E_1871_MONOMER
   KEGG R00480

2. L-Aspartate-4-semialdehyde:NADP+ oxidoreductase (phosphorylating), EC 1.2.1.11
   H(+) + 4-phosphonato-L-aspartic acid(2-) + NADPH <=> L-aspartate 4-semialdehyde + NADP(+) + phosphate  (intracellular)
   Genes: SSU98_0717 or MetaCyc_GI2E_767_MONOMER
   KEGG R02291

3. L-Homoserine:NAD+ oxidoreductase, EC 1.1.1.3
   H(+) + NADH(2-) + L-aspartate 4-semialdehyde <=> L-homoserine zwitterion + NAD(+)  (intracellular)
   Genes: SSU98_0801
   KEGG R01773

4. L-homoserine:NADP+ oxidoreductase, EC 1.1.1.3
   H(+) + L-aspartate 4-semialdehyde + NADPH <=> L-homoserine zwitterion + NADP(+)  (intracellular)
   Genes: SSU98_0801 or MetaCyc_GI2E_855_MONOMER
   KEGG R01775

5. Succinyl-CoA:L-homoserine O-succinyltransferase, EC 2.3.1.46
   CoA + O-succinyl-L-homoserinate(1-) <=> L-homoserine zwitterion + succinyl-CoA(5-)  (intracellular)
   Genes: SSU98_1322
   KEGG R01777

6. Acetyl-CoA:L-homoserine O-acetyltransferase, EC 2.3.1.31
   CoA + O-acetyl-L-homoserine zwitterion <=> acetyl-CoA(4-) + L-homoserine zwitterion  (intracellular)
   KEGG R01776

7. acetyl-CoA:L-serine O-acetyltransferase, EC 2.3.1.30
   CoA + O-acetyl-L-serine zwitterion <=> acetyl-CoA(4-) + L-serine  (intracellular)
   Genes: SSU98_1931 or MetaCyc_GI2E_1987_MONOMER
   KEGG R00586

8. L-Serine hydro-lyase, EC 4.3.1.17
   2-aminoacrylic acid + H2O <=> L-serine  (intracellular)
   Genes: SSU98_2169 or SSU98_2170
   KEGG R00590

9. 3-Mercaptolactate:NAD+ oxidoreductase, EC 1.1.1.27
   H(+) + NADH(2-) + 3-mercaptopyruvate <=> NAD(+) + 3-Mercaptolactate  (intracellular)
   Genes: SSU98_1087
   KEGG R03104

10. Methylthioadenosine methylthioribohydrolase, EC 3.2.2.16, 3.2.2.9
   adenine + 5-S-methyl-5-thio-alpha-D-ribofuranose <=> 5'-S-methyl-5'-thioadenosine + H2O  (intracellular)
   Genes: SSU98_1591
   KEGG R01401

11. L-cystathionine L-homocysteine-lyase (deaminating; pyruvate-forming), EC 4.4.1.8
   H2O + L-cystathionine dizwitterion <=> homocysteine zwitterion + NH4(+) + pyruvate  (intracellular)
   Genes: SSU98_1570 or MetaCyc_GI2E_1626_MONOMER
   KEGG R01286

12. 5-Methyltetrahydropteroyltri-L-glutamate:L-homocysteine S-methyltransferase, EC 2.1.1.14
   homocysteine zwitterion + 5-methyltetrahydropteroyltri-L-glutamate(4-) <=> tetrahydropteroyltri-L-glutamate(4-) + L-methionine zwitterion  (intracellular)
   Genes: SSU98_1784 or SSU98_2025 or MetaCyc_GI2E_1840_MONOMER
   KEGG R04405

13. ATP:L-methionine S-adenosyltransferase, EC 2.5.1.6
   H2O + ATP + L-methionine zwitterion <=> diphosphate(3-) + S-adenosyl-L-methionine + phosphate  (intracellular)
   Genes: SSU98_1632 or MetaCyc_GI2E_1688_MONOMER
   KEGG R00177

14. S-Adenosyl-L-methionine:DNA (cytosine-5-)-methyltransferase, EC 2.1.1.37
   H(+) + a DNA 5-methylcytosine + S-adenosyl-L-homocysteine <=> DNA-Cytosines + S-adenosyl-L-methionine  (intracellular)
   Genes: SSU98_0993 or MetaCyc_GI2E_1024_MONOMER or MetaCyc_GI2E_1025_MONOMER
   KEGG R04858

15. S-Adenosyl-L-methionine:L-homocysteine S-methyltransferase, EC 2.1.1.-, 2.1.1.10
   H(+) + S-adenosyl-L-homocysteine + L-methionine zwitterion <=> homocysteine zwitterion + S-adenosyl-L-methionine  (intracellular)
   Genes: SSU98_2025 or SSU98_1784
   KEGG R00650

16. S-(5-deoxy-D-ribos-5-yl)-L-homocysteine homocysteine-lyase [(4S)-4,5-dihydroxypentan-2,3-dione-forming], EC 4.4.1.21
   homocysteine zwitterion + (S)-4,5-dihydroxypentane-2,3-dione <=> S-(5-deoxy-D-ribos-5-yl)-L-homocysteine zwitterion  (intracellular)
   Genes: SSU98_0407 or MetaCyc_GI2E_445_MONOMER
   KEGG R01291

17. S-Adenosyl-L-homocysteine homocysteinylribohydrolase, EC 3.2.2.9
   adenine + S-(5-deoxy-D-ribos-5-yl)-L-homocysteine zwitterion <=> S-adenosyl-L-homocysteine + H2O  (intracellular)
   Genes: SSU98_1591 or MetaCyc_GI2E_1647_MONOMER
   KEGG R00194

18. O4-succinyl-L-homoserine:hydrogen sulfide S-(3-amino-3-carboxypropyl)transferase, EC 2.5.1.-, 2.5.1.48, 4.2.99.9
   O-succinyl-L-homoserinate(1-) + hydrogen sulfide <=> homocysteine zwitterion + succinate(2-)  (intracellular)
   Genes: SSU98_1571
   KEGG R01288

19. O-acetyl-L-homoserine acetate-lyase (L-homocysteine forming), EC 2.5.1.49
   H(+) + thioredoxin + trioxidosulfanidosulfate(1-) + O-acetyl-L-homoserine zwitterion <=> homocysteine zwitterion + thioredoxin disulfide + acetate + HSO(3)(-)  (intracellular)
   Genes: SSU98_1571 or SSU98_1044
   KEGG R02026

20. O3-acetyl-L-serine:hydrogen-sulfide 2-amino-2-carboxyethyltransferase, EC 2.5.1.47, 2.5.1.49, 2.5.1.65, 4.2.99.8
   acetate + L-cysteine zwitterion <=> O-acetyl-L-serine zwitterion + hydrogen sulfide  (intracellular)
   Genes: SSU98_0422 or MetaCyc_GI2E_460_MONOMER
   KEGG R00897

21. L-Cysteine hydrogen-sulfide-lyase (deaminating; pyruvate-forming), EC 4.1.99.1, 4.4.1.1, 4.4.1.8
   H2O + L-cysteine zwitterion <=> H(+) + NH4(+) + pyruvate + hydrogen sulfide  (intracellular)
   Genes: SSU98_1570
   KEGG R00782

22. O-acetyl-L-homoserine:hydrogen sulfide S-(3-amino-3-carboxypropyl)transferase, EC 2.5.1.49, 4.2.99.10, 4.2.99.8
   O-acetyl-L-homoserine zwitterion + hydrogen sulfide <=> homocysteine zwitterion + acetate  (intracellular)
   Genes: SSU98_1044 or SSU98_1571 or MetaCyc_GI2E_1097_MONOMER
   KEGG R01287

23. O-Acetyl-L-homoserine succinate-lyase (adding cysteine), EC 2.5.1.48, 2.5.1.49, 4.2.99.9
   H(+) + acetate + L-cystathionine dizwitterion <=> L-cysteine zwitterion + O-acetyl-L-homoserine zwitterion  (intracellular)
   Genes: SSU98_1571
   KEGG R03217

24. O-Succinyl-L-homoserine succinate-lyase (adding cysteine), EC 2.5.1.48, 4.2.99.9
   H(+) + succinate(2-) + L-cystathionine dizwitterion <=> L-cysteine zwitterion + O-succinyl-L-homoserinate(1-)  (intracellular)
   Genes: SSU98_1571 or MetaCyc_GI2E_1627_MONOMER
   KEGG R03260

25. O-Succinyl-L-homoserine succinate-lyase (deaminating; 2-oxobutanoate-forming), EC 2.5.1.48, 4.2.99.9
   H(+) + H2O + O-succinyl-L-homoserinate(1-) <=> 2 H(+) + NH4(+) + 2-oxobutanoate + succinate(2-)  (intracellular)
   Genes: SSU98_1571 or MetaCyc_GI2E_1627_MONOMER
   KEGG R00999

26. L-Cystine L-Cysteine-lyase (deaminating), EC 4.4.1.1, 4.4.1.8
   H2O + L-cystine zwitterion <=> NH4(+) + pyruvate + 3-disulfanyl-L-alanine zwitterion  (intracellular)
   Genes: SSU98_1570
   KEGG R02408

27. 5-Methyltetrahydrofolate:L-homocysteine S-methyltransferase, EC 2.1.1.13, 2.1.1.14
   L-methionine zwitterion + (6S)-5,6,7,8-tetrahydrofolate <=> homocysteine zwitterion + 5-methyltetrahydrofolate(2-)  (intracellular)
   Genes: SSU98_1784 or SSU98_2025
   KEGG R00946

28. Trimethylaminoacetate:L-homosysteine S-methyltransferase, EC 2.1.1.5
   homocysteine zwitterion + betaine <=> N,N-dimethylglycine zwitterion + L-methionine zwitterion  (intracellular)
   Genes: SSU98_1784 or SSU98_2025
   KEGG R02821

29. L-cysteate:2-oxoglutarate aminotransferase, EC 2.6.1.1
   2-oxoglutarate + L-cysteate(1-) <=> 3-sulfonatopyruvate(2-) + L-glutamate  (intracellular)
   Genes: MetaCyc_GI2E_376_MONOMER or MetaCyc_GI2E_378_MONOMER or MetaCyc_GI2E_663_MONOMER
   KEGG R02433

30. 5-Methylthio-5-deoxy-D-ribose-1-phosphate ketol-isomerase, EC 5.3.1.23
   S-methyl-5-thio-alpha-D-ribose 1-phosphate(2-) <=> S-methyl-5-thio-D-ribulose 1-phosphate(2-)  (intracellular)
   KEGG R04420

Subsystem: Cysteine and methionine metabolism